Purine metabolism in Homo sapiens
Subsystem of blankName (saracardoso/Metabolic_Models), a genome-scale metabolic model of Homo sapiens. It holds 104 reactions and 138 genes.

1. MAR03998, EC 3.6.1.5, 3.6.1.6
   ADP + H2O → AMP + H+ + Pi  (cytosol)
   Genes: ENTPD2 or ENTPD1 or ENTPD3 or CANT1 or ENTPD5 or ENTPD8 or ENTPD4 or ENTPD6
   Evidence: PMID 11278936
   Rhea 61437, 61436; KEGG R00122; MetaNetX MNXR96129 Closed in the default model.

2. MAR04000, EC 4.6.1.1, 4.6.1.2
   ATP → cAMP + PPi  (cytosol)
   Genes: (GUCY1B1 and GUCY1A1) or GUCY2C or ADCY2 or GUCY2F or ADCY7 or ADCY4 or GUCY2D or ADCY3 or ADCY10 or GUCY1A2 or ADCY8 or NPR2 or ADCY9 or ADCY1 or NPR1 or ADCY5 or ADCY6
   Evidence: PMID 10966920, 15659711
   KEGG R00089; MetaNetX MNXR95444

3. MAR04014, EC 3.1.4.17
   cAMP + H2O → AMP + H+  (cytosol)
   Genes: PDE4A or PDE8A or PDE6C or PDE4C or PDE10A or PDE8B or PDE4D or PDE1A or PDE1B or PDE11A or PDE6A or PDE6B or IL18BP or PDE5A or PDE6H or PDE3B or PDE1C or PDE6D or PDE9A or PDE7B or PDE3A or PDE4B or PDE6G or PDE2A or PDE7A
   Evidence: PMID 10441464, 11368177, 14604994, 17324123, 3007144
   KEGG R00191; MetaNetX MNXR95886 Closed in the default model.

4. MAR04002, EC 2.7.4.3
   2 ADP → AMP + ATP  (cytosol)
   Genes: AK2 or AK6 or AK1 or AK7 or AK3 or AK5 or AK9 or AK4 or AK8 or TAF9
   Evidence: PMID 16798851, 1969292, 211388, 6182143, 6244157
   Rhea 12976, 12973; KEGG R00127; MetaNetX MNXR95450 Closed in the default model.

5. MAR04004, EC 2.7.4.3
   2 ADP → AMP + ATP  (mitochondria)
   Genes: AK2 or AK6 or AK1 or AK7 or AK3 or AK5 or AK9 or AK4 or AK8 or TAF9
   Evidence: PMID 16798851, 1969292, 211388, 6182143, 6244157
   Rhea 12976, 12973; KEGG R00127; MetaNetX MNXR95450 Closed in the default model.

6. MAR04010, EC 3.1.3.5
   AMP + H2O → adenosine + Pi  (cytosol)
   Genes: ACP3 or NT5C2 or NT5C1A or NT5C3A or NT5C or NT5E or NT5C3B or RBAK or NT5C1B or NT5M or NT5C1B-RDH14
   Evidence: PMID 1550832
   Rhea 29376, 29375; KEGG R00183; MetaNetX MNXR102037 Closed in the default model.

7. MAR04012, EC 2.7.1.20, 2.7.1.74
   adenosine + ATP → ADP + AMP + H+  (cytosol)
   Genes: ADK or DCK
   Evidence: PMID 132087, 3030413, 6315069
   Rhea 20825, 20824; KEGG R00185; MetaNetX MNXR95456

8. MAR04481, EC 3.5.4.4
   adenosine + H2O → inosine + NH3  (cytosol)
   Genes: ADA2 or ADA
   Evidence: PMID 15016824
   KEGG R01560; MetaNetX MNXR95432

9. MAR04574, EC 2.4.2.1
   inosine + Pi ⇌ hypoxanthine + ribose-1-phosphate  (cytosol)
   Genes: PNP
   Evidence: PMID 2301, 37803
   KEGG R01863; MetaNetX MNXR103347

10. MAR04418, EC 2.4.2.8
   IMP + PPi ⇌ hypoxanthine + PRPP  (cytosol)
   Genes: HPRT1
   Evidence: PMID 16861950
   KEGG R01132; MetaNetX MNXR100752

11. MAR04519, EC 1.17.1.4
   H2O + hypoxanthine + NAD+ → H+ + NADH + xanthine  (cytosol)
   Genes: XDH
   Evidence: PMID 2713424, 8248161
   Rhea 24671, 24670; KEGG R01768; MetaNetX MNXR100747 Closed in the default model.

12. MAR04646, EC 1.17.1.4
   H2O + NAD+ + xanthine → H+ + NADH + urate  (cytosol)
   Genes: XDH
   Evidence: PMID 11246119, 12632927
   Rhea 16670, 16669; KEGG R02103; MetaNetX MNXR105225

13. MAR06602, EC 1.11.1.7
   H2O2 + urate → alloxan + 2 H+ + urea  (cytosol)
   Genes: PRDX6 or EPX or PXDN or PXDNL or LPO
   Evidence: PMID 10600166
   MetaNetX MNXR103755 Closed in the default model.

14. MAR06605
   H2O + urate radical ⇌ hydroxide + urate  (cytosol)
   Evidence: PMID 8325534

15. MAR06606
   ascorbate + urate radical ⇌ monodehydroascorbate + urate  (cytosol)
   Evidence: PMID 8325534

16. MAR06611, EC 1.7.3.3
   H2O + O2 + urate ⇌ 5-hydroxyisourate + H2O2  (cytosol)
   Rhea 21371, 21368; KEGG R02106; MetaNetX MNXR105144

17. MAR06610
   5-hydroxyisourate + H2O → allantoin + CO2  (cytosol)
   Evidence: PMID 8248161, 11342423

18. RE2591C, EC 2.5.1.18
   urate → H+ + urate radical  (cytosol)
   Evidence: PMID 8325534 Closed in the default model.

19. MAR06607
   H2O + urate radical → hydroxyl radical + urate  (cytosol) Closed in the default model.

20. MAR04649, EC 1.17.3.2
   H2O + O2 + xanthine → H2O2 + urate  (cytosol)
   Genes: XDH
   Evidence: PMID 16087479, 1643670, 16756494, 18600557, 8343533
   Rhea 21133, 21132; KEGG R02107; MetaNetX MNXR105228 Closed in the default model.

21. MAR04663, EC 2.4.2.1
   Pi + xanthosine ⇌ ribose-1-phosphate + xanthine  (cytosol)
   Genes: PNP
   Evidence: PMID 2301, 37803
   KEGG R02297; MetaNetX MNXR103349

22. MAR04651, EC 2.4.2.15, 2.4.2.1
   guanosine + Pi ⇌ guanine + ribose-1-phosphate  (cytosol)
   Genes: PNP
   Evidence: PMID 2301, 37803
   KEGG R02147; MetaNetX MNXR103345

23. MAR04452, EC 2.4.2.8
   GMP + PPi ⇌ guanine + PRPP  (cytosol)
   Genes: HPRT1
   Evidence: PMID 15178494, 17081813, 7402756
   KEGG R01229; MetaNetX MNXR100409

24. MAR04518, EC 3.5.4.3
   guanine + H2O → NH3 + xanthine  (cytosol)
   Genes: GDA
   Evidence: PMID 10348987, 14342518, 16742482, 4821397, 4822729, 950009
   KEGG R01676; MetaNetX MNXR100464

25. MAR04664, EC 2.4.2.22
   PRPP + xanthine → PPi + xanthosine-5-phosphate  (cytosol)
   Genes: HPRT1
   KEGG R02142

26. MAR04046, EC 6.3.5.2
   ATP + glutamine + H2O + xanthosine-5-phosphate → AMP + glutamate + GMP + 2 H+ + PPi  (cytosol)
   Genes: GMPS
   Evidence: PMID 3436958, 6260205, 8089153
   Rhea 11681, 11680; KEGG R01231; MetaNetX MNXR100384

27. MAR04020, EC 2.7.4.8
   ADP + GDP ⇌ ATP + GMP  (cytosol)
   Genes: GUK1
   Evidence: PMID 8663313
   Rhea 20783, 20780; KEGG R00332; MetaNetX MNXR100144

28. MAR04419, EC 1.7.1.7
   GMP + H+ + NADPH → IMP + NADP+ + NH3  (cytosol)
   Genes: GMPR2 or GMPR
   Evidence: PMID 12009299, 12669231
   KEGG R01134; MetaNetX MNXR100382 Closed in the default model.

29. MAR04038, EC 3.5.4.10
   FAICAR ⇌ H2O + IMP  (cytosol)
   Genes: ATIC
   Evidence: PMID 8567683, 9332377
   KEGG R01127; MetaNetX MNXR100783

30. MAR04040, EC 1.1.1.205
   H2O + IMP + NAD+ → H+ + NADH + xanthosine-5-phosphate  (cytosol)
   Genes: IMPDH1 or IMPDH2
   Evidence: PMID 4371273
   KEGG R01130; MetaNetX MNXR100830

31. MAR04453, EC 6.3.4.1
   ATP + NH3 + xanthosine-5-phosphate → AMP + GMP + H+ + PPi  (cytosol)
   Genes: GMPS
   Evidence: PMID 6260205, 6698284, 7559506, 7706277, 8089153
   KEGG R01230; MetaNetX MNXR100383

32. MAR04449, EC 3.1.3.5
   GMP + H2O → guanosine + Pi  (cytosol)
   Genes: ACP3 or NT5C2 or NT5C1A or NT5C3A or NT5C or NT5E or NT5C3B or RBAK or NT5C1B or NT5M or NT5C1B-RDH14
   Evidence: PMID 10899995
   Rhea 27715, 27714; KEGG R01227; MetaNetX MNXR100381 Closed in the default model.

33. MAR04705, EC 3.1.3.5
   H2O + xanthosine-5-phosphate → Pi + xanthosine  (cytosol)
   Genes: ACP3 or NT5C2 or NT5C1A or NT5C3A or NT5C or NT5E or NT5C3B or RBAK or NT5C1B or NT5M or NT5C1B-RDH14
   Evidence: PMID 11690631, 17405878, 6284244, 7999131
   KEGG R02719; MetaNetX MNXR102029 Closed in the default model.

34. MAR04042, EC 6.3.4.4
   aspartate + GTP + IMP → adenylosuccinate + GDP + 2 H+ + Pi  (cytosol)
   Genes: ADSS2 or ADSS1
   Evidence: PMID 1592113
   KEGG R01135; MetaNetX MNXR95495

35. MAR04412, EC 4.3.2.2
   AMP + fumarate ⇌ adenylosuccinate  (cytosol)
   Genes: TNRC6B or ADSL
   Evidence: PMID 1872474
   KEGG R01083; MetaNetX MNXR95493

36. MAR04417, EC 3.1.3.5
   H2O + IMP → inosine + Pi  (cytosol)
   Genes: ACP3 or NT5C2 or NT5C1A or NT5C3A or NT5C or NT5E or NT5C3B or RBAK or NT5C1B or NT5M or NT5C1B-RDH14
   Evidence: PMID 11690631, 7999131
   Rhea 27719, 27718; KEGG R01126; MetaNetX MNXR102030 Closed in the default model.

37. Insosine Kinase
   ATP + inosine → ADP + H+ + IMP  (cytosol)
   Rhea 21141, 21140; MetaNetX MNXR100845 Closed in the default model.

38. MAR04603, EC 2.4.2.1, 2.4.2.4
   2-deoxy-D-ribose-1-phosphate + guanine ⇌ deoxyguanosine + Pi  (cytosol)
   Genes: TYMP or PNP
   Evidence: PMID 2301, 37803
   KEGG R01969; MetaNetX MNXR103346

39. MAR04600, EC 2.7.1.113
   ATP + deoxyguanosine → ADP + dGMP + H+  (cytosol)
   Genes: DGUOK
   Evidence: PMID 15748706
   KEGG R01967; MetaNetX MNXR97323

40. MAR04602, EC 3.1.3.5
   dGMP + H2O → deoxyguanosine + Pi  (cytosol)
   Genes: ACP3 or NT5C2 or NT5C1A or NT5C3A or NT5C or NT5E or NT5C3B or RBAK or NT5C1B or NT5M or NT5C1B-RDH14
   Evidence: PMID 11690631, 17405878, 6284244, 7999131
   KEGG R01968; MetaNetX MNXR102038 Closed in the default model.

41. MAR05353, EC 2.7.4.8
   ADP + dGDP ⇌ ATP + dGMP  (cytosol)
   Genes: GUK1
   Evidence: PMID 164875, 211390, 3024975, 4307347, 5552394
   Rhea 12700, 12697; KEGG R02090; MetaNetX MNXR97320

42. MAR04085, EC 2.4.2.7
   AMP + PPi ⇌ adenine + PRPP  (cytosol)
   Genes: APRT
   Evidence: PMID 6778226, 692402
   Rhea 16612, 16609; KEGG R00190; MetaNetX MNXR95482

43. MAR04695, EC 2.4.2.1, 2.4.2.4
   2-deoxy-D-ribose-1-phosphate + adenine ⇌ deoxyadenosine + Pi  (cytosol)
   Genes: TYMP or PNP
   Evidence: PMID 2301, 37803
   KEGG R02557; MetaNetX MNXR103344

44. MAR04694, EC 3.5.4.4
   deoxyadenosine + H2O → deoxyinosine + NH3  (cytosol)
   Genes: ADA2 or ADA
   Evidence: PMID 12381379, 4625871, 9388
   KEGG R02556; MetaNetX MNXR97076

45. MAR04709, EC 2.4.2.1, 2.4.2.4
   2-deoxy-D-ribose-1-phosphate + hypoxanthine ⇌ deoxyinosine + Pi  (cytosol)
   Genes: TYMP or PNP
   Evidence: PMID 2301, 37803
   KEGG R02748; MetaNetX MNXR103348

46. MAR09797
   adenine + H2O → hypoxanthine + NH3  (cytosol)
   KEGG R01244 Closed in the default model.

47. MAR04520, EC 1.17.3.2
   H2O + hypoxanthine + O2 → H2O2 + xanthine  (cytosol)
   Genes: XDH
   Evidence: PMID 11993848, 1643670, 3010873, 8343533
   KEGG R01769; MetaNetX MNXR105229 Closed in the default model.

48. MAR04406, EC 2.4.2.14
   glutamine + H2O + PRPP → 5-phosphoribosylamine + glutamate + PPi  (cytosol)
   Genes: PPAT
   Evidence: PMID 447621, 8380692
   Rhea 14907, 14905; KEGG R01072; MetaNetX MNXR100287

49. MAR04799, EC 6.3.4.13
   5-phosphoribosylamine + ATP + glycine → ADP + GAR + H+ + Pi  (cytosol)
   Genes: GART
   Evidence: PMID 8299947
   KEGG R04144; MetaNetX MNXR103139

50. Adenosine Kinase
   adenosine + GTP → AMP + GDP + H+  (cytosol)
   Evidence: PMID 16816105, 17403938
   Rhea 52533, 52532; MetaNetX MNXR95457 Closed in the default model.

51. Adenosine Kinase
   adenosine + dGTP → AMP + dGDP + H+  (cytosol)
   Evidence: PMID 16816105, 17403938
   Rhea 52537, 52536; MetaNetX MNXR95458 Closed in the default model.

52. MAR04573, EC 2.7.1.40
   dGDP + H+ + PEP → dGTP + pyruvate  (cytosol)
   Genes: PKM or PKLR
   Evidence: PMID 1009117, 7154942
   Rhea 30793, 30791; KEGG R01858; MetaNetX MNXR95613

53. MAR04570, EC 2.7.4.6
   ADP + dGTP → ATP + dGDP  (cytosol)
   Genes: NME1-NME2 or NME3 or NME4 or NME5 or NME7 or NME6 or NME1 or NME2
   Evidence: PMID 11768308, 2546816, 2832402
   Rhea 27693, 27690; KEGG R01857; MetaNetX MNXR96118 Closed in the default model.

54. MAR04081, EC 3.1.3.5
   AMP + H2O → adenosine + Pi  (extracellular)
   Genes: ACP3 or NT5C2 or NT5C1A or NT5C3A or NT5C or NT5E or NT5C3B or RBAK or NT5C1B or NT5M or NT5C1B-RDH14
   Evidence: PMID 1550832
   Rhea 29376, 29375; KEGG R00183; MetaNetX MNXR102037 Closed in the default model.

55. MAR04482, EC 3.5.4.4
   adenosine + H2O → inosine + NH3  (extracellular)
   Genes: ADA2 or ADA
   Evidence: PMID 15016824
   KEGG R01560; MetaNetX MNXR95432

56. MAR04082, EC 3.1.3.5
   AMP + H2O → adenosine + Pi  (mitochondria)
   Genes: ACP3 or NT5C2 or NT5C1A or NT5C3A or NT5C or NT5E or NT5C3B or RBAK or NT5C1B or NT5M or NT5C1B-RDH14
   Evidence: PMID 1550832
   Rhea 29376, 29375; KEGG R00183; MetaNetX MNXR102037 Closed in the default model.

57. MAR04022, EC 4.6.1.1, 4.6.1.2
   GTP → cGMP + PPi  (cytosol)
   Genes: (GUCY1B1 and GUCY1A1) or GUCY2C or ADCY2 or GUCY2F or ADCY7 or ADCY4 or GUCY2D or ADCY3 or ADCY10 or GUCY1A2 or ADCY8 or NPR2 or ADCY9 or ADCY1 or NPR1 or ADCY5 or ADCY6
   Evidence: PMID 11952099
   KEGG R00434; MetaNetX MNXR100463

58. MAR04048, EC 3.1.4.17, 3.1.4.35
   cGMP + H2O → GMP + H+  (cytosol)
   Genes: PDE4A or PDE8A or PDE6C or PDE4C or PDE10A or PDE8B or PDE4D or PDE1A or PDE1B or PDE11A or PDE6A or PDE6B or IL18BP or PDE5A or PDE6H or PDE3B or PDE1C or PDE6D or PDE9A or PDE7B or PDE3A or PDE4B or PDE6G or PDE2A or PDE7A
   Evidence: PMID 14604994
   KEGG R01234; MetaNetX MNXR100078 Closed in the default model.

59. MAR04080, EC 3.5.4.17, 3.5.4.6
   AMP + H2O → IMP + NH3  (cytosol)
   Genes: AMPD2 or AMPD1 or AMPD3
   Evidence: PMID 12482028, 7034783
   KEGG R00181; MetaNetX MNXR95824 Closed in the default model.

60. MAR04086, EC 2.4.2.7
   AMP + PPi ⇌ adenine + PRPP  (extracellular)
   Genes: APRT
   Evidence: PMID 6778226, 692402
   Rhea 16612, 16609; KEGG R00190; MetaNetX MNXR95482

61. MAR04134, EC 3.6.1.5, 3.6.1.6, 3.6.1.42
   GDP + H2O → GMP + H+ + Pi  (extracellular)
   Genes: ENTPD2 or ENTPD1 or ENTPD3 or CANT1 or ENTPD5 or ENTPD8 or ENTPD4 or ENTPD6
   Evidence: PMID 8529670
   Rhea 22157, 22156; KEGG R00328; MetaNetX MNXR101928

62. MAR04450, EC 3.1.3.5
   GMP + H2O → guanosine + Pi  (extracellular)
   Genes: ACP3 or NT5C2 or NT5C1A or NT5C3A or NT5C or NT5E or NT5C3B or RBAK or NT5C1B or NT5M or NT5C1B-RDH14
   Evidence: PMID 10899995
   Rhea 27715, 27714; KEGG R01227; MetaNetX MNXR100381

63. MAR04135, EC 2.7.4.8
   ADP + GDP ⇌ ATP + GMP  (mitochondria)
   Genes: GUK1
   Evidence: PMID 8663313
   Rhea 20783, 20780; KEGG R00332; MetaNetX MNXR100144

64. MAR04451, EC 2.7.1.73
   ADP + GMP + H+ → ATP + guanosine  (mitochondria)
   Rhea 27712, 27710; KEGG R01228; MetaNetX MNXR100432

65. MAR04168, EC 3.6.1.19, 3.6.1.8
   GTP + H2O → GMP + H+ + PPi  (cytosol)
   Genes: ITPA
   Evidence: PMID 11278832, 4310599
   Rhea 29392, 29391; KEGG R00426; MetaNetX MNXR102052

66. MAR04171, EC 2.7.1.40
   GDP + H+ + PEP → GTP + pyruvate  (cytosol)
   Genes: PKM or PKLR
   Evidence: PMID 1009117, 7154942
   Rhea 30297, 30295; KEGG R00430; MetaNetX MNXR100460

67. MAR04290, EC 3.6.1.5
   H2O + ITP → H+ + IDP + Pi  (extracellular)
   Genes: ENTPD1 or ENTPD3 or ENTPD8
   Evidence: PMID 15652174, 16752921, 17095758
   Rhea 28331, 28330; KEGG R00719; MetaNetX MNXR100892 Closed in the default model.

68. MAR04486, EC 2.7.1.1
   glucose + ITP → glucose-6-phosphate + H+ + IDP  (cytosol)
   Genes: HKDC1 or HK1 or HK2 or HK3
   Evidence: PMID 16906315, 7061426, 7150652, 8717435
   KEGG R00725; MetaNetX MNXR105324 Closed in the default model.

69. MAR04488, EC 2.7.1.1
   fructose + ITP → fructose-6-phosphate + H+ + IDP  (cytosol)
   Genes: HKDC1 or HK1 or HK2 or HK3
   Evidence: PMID 16906315, 7061426, 7150652, 8717435
   KEGG R00876; MetaNetX MNXR105326 Closed in the default model.

70. MAR04492, EC 2.7.1.1
   ITP + mannose → H+ + IDP + mannose-6-phosphate  (cytosol)
   Genes: HKDC1 or HK1 or HK2 or HK3
   Evidence: PMID 16906315, 7061426, 7150652, 8717435
   KEGG R01327; MetaNetX MNXR105328 Closed in the default model.

71. MAR04495, EC 2.7.1.1
   glucosamine + ITP → glucosamine-6-phosphate + H+ + IDP  (cytosol)
   Genes: HKDC1 or HK1 or HK2 or HK3
   Evidence: PMID 16906315, 7061426, 7150652, 8717435
   KEGG R01964; MetaNetX MNXR105330 Closed in the default model.

72. MAR04611, EC 1.17.4.1
   ATP + thioredoxin → dATP + H2O + oxidized thioredoxin  (cytosol)
   Genes: (RRM2B and TXN2 and RRM1 and RRM2) or (RRM2B and TXN and RRM1 and RRM2)
   Evidence: PMID 6121703, 8074691
   KEGG R02014; MetaNetX MNXR104060, MNXR104070

73. MAR04487, EC 2.7.1.1
   dATP + glucose → dADP + glucose-6-phosphate + H+  (cytosol)
   Genes: HKDC1 or HK1 or HK2 or HK3
   Evidence: PMID 16906315, 7061426, 7150652, 8717435
   KEGG R01139; MetaNetX MNXR105325 Closed in the default model.

74. MAR04421, EC 2.7.1.40
   dADP + H+ + PEP → dATP + pyruvate  (cytosol)
   Genes: PKM or PKLR
   Evidence: PMID 1009117, 7154942
   Rhea 30729, 30727; KEGG R01138; MetaNetX MNXR97145

75. MAR04489, EC 2.7.1.1
   dATP + fructose → dADP + fructose-6-phosphate + H+  (cytosol)
   Genes: HKDC1 or HK1 or HK2 or HK3
   Evidence: PMID 16906315, 7061426, 7150652, 8717435
   KEGG R01140; MetaNetX MNXR105327 Closed in the default model.

76. MAR04480, EC 2.7.4.11, 2.7.4.3
   ADP + dADP → ATP + dAMP  (cytosol)
   Genes: AK2 or ACADVL or AK6 or ACOX3 or AK1 or ACADM or AK7 or AK3 or ACAD8 or AK5 or AK9 or AK4 or AK8 or ACAD9
   Evidence: PMID 11768308
   Rhea 23103, 23100; KEGG R01547; MetaNetX MNXR96117 Closed in the default model.

77. MAR04632, EC 3.1.3.5
   dAMP + H2O → deoxyadenosine + Pi  (cytosol)
   Genes: ACP3 or NT5C2 or NT5C1A or NT5C3A or NT5C or NT5E or NT5C3B or RBAK or NT5C1B or NT5M or NT5C1B-RDH14
   Evidence: PMID 11690631, 17405878, 6284244, 7999131
   KEGG R02088; MetaNetX MNXR102036 Closed in the default model.

78. MAR04493, EC 2.7.1.1
   dATP + mannose → dADP + H+ + mannose-6-phosphate  (cytosol)
   Genes: HKDC1 or HK1 or HK2 or HK3
   Evidence: PMID 16906315, 7061426, 7150652, 8717435
   KEGG R01330; MetaNetX MNXR105329 Closed in the default model.

79. MAR04496, EC 2.7.1.1
   dATP + glucosamine → dADP + glucosamine-6-phosphate + H+  (cytosol)
   Genes: HKDC1 or HK1 or HK2 or HK3
   Evidence: PMID 16906315, 7061426, 7150652, 8717435
   KEGG R01965; MetaNetX MNXR105331

80. MAR04044, EC 2.7.4.6
   ADP + dATP → ATP + dADP  (cytosol)
   Genes: NME1-NME2 or NME3 or NME4 or NME5 or NME7 or NME6 or NME1 or NME2
   Evidence: PMID 11768308
   Rhea 27677, 27674; KEGG R01137; MetaNetX MNXR101940 Closed in the default model.

81. MAR04612, EC 1.17.4.1
   ADP + thioredoxin → dADP + H2O + oxidized thioredoxin  (cytosol)
   Genes: (RRM2B and TXN2 and RRM1 and RRM2) or (RRM2B and TXN and RRM1 and RRM2)
   Evidence: PMID 6121703, 8074691
   KEGG R02017; MetaNetX MNXR104060

82. MAR04614, EC 1.17.4.1
   GTP + thioredoxin → dGTP + H2O + oxidized thioredoxin  (cytosol)
   Genes: (RRM2B and TXN2 and RRM1 and RRM2) or (RRM2B and TXN and RRM1 and RRM2)
   Evidence: PMID 6121703, 8074691
   KEGG R02020; MetaNetX MNXR104060, MNXR104073

83. MAR04615, EC 1.17.4.1
   GDP + thioredoxin → dGDP + H2O + oxidized thioredoxin  (cytosol)
   Genes: (RRM2B and TXN2 and RRM1 and RRM2) or (RRM2B and TXN and RRM1 and RRM2)
   Evidence: PMID 6121703, 8074691
   KEGG R02019; MetaNetX MNXR104060, MNXR104062

84. MAR04617, EC 1.17.4.1
   CTP + thioredoxin → dCTP + H2O + oxidized thioredoxin  (cytosol)
   Genes: (RRM2B and TXN2 and RRM1 and RRM2) or (RRM2B and TXN and RRM1 and RRM2)
   Evidence: PMID 6121703, 8074691
   KEGG R02022; MetaNetX MNXR104060, MNXR104076

85. MAR04618, EC 1.17.4.1
   thioredoxin + UTP → dUTP + H2O + oxidized thioredoxin  (cytosol)
   Genes: (RRM2B and TXN2 and RRM1 and RRM2) or (RRM2B and TXN and RRM1 and RRM2)
   Evidence: PMID 6121703, 8074691
   KEGG R02023; MetaNetX MNXR104060, MNXR104079

86. MAR04619, EC 1.17.4.1
   CDP + thioredoxin → dCDP + H2O + oxidized thioredoxin  (cytosol)
   Genes: (RRM2B and TXN2 and RRM1 and RRM2) or (RRM2B and TXN and RRM1 and RRM2)
   Evidence: PMID 6121703, 8074691
   KEGG R02024; MetaNetX MNXR104060, MNXR104064

87. MAR04621, EC 1.17.4.1
   thioredoxin + UDP → dUDP + H2O + oxidized thioredoxin  (cytosol)
   Genes: (RRM2B and TXN2 and RRM1 and RRM2) or (RRM2B and TXN and RRM1 and RRM2)
   Evidence: PMID 6121703, 8074691
   KEGG R02018; MetaNetX MNXR104060, MNXR104066

88. MAR04804, EC 4.1.1.21
   5-phosphoribosyl-4-carboxy-5-aminoimidazole + H+ ⇌ AIR + CO2  (cytosol)
   Genes: PAICS
   Evidence: PMID 4772278
   KEGG R04209; MetaNetX MNXR108735, MNXR95646

89. MAR04808, EC 6.3.5.3
   ATP + glutamine + H2O + N-formyl-GAR → 5-phosphoribosylformylglycinamidine + ADP + glutamate + H+ + Pi  (cytosol)
   Genes: PFAS
   Evidence: PMID 6722784
   KEGG R04463; MetaNetX MNXR103165, MNXR108904

90. MAR04802, EC 6.3.3.1
   5-phosphoribosylformylglycinamidine + ATP → ADP + AIR + 2 H+ + Pi  (cytosol)
   Genes: GART
   Evidence: PMID 4084560
   KEGG R04208; MetaNetX MNXR103157, MNXR108734

91. MAR04810, EC 6.3.2.6
   5-phosphoribosyl-4-carboxy-5-aminoimidazole + aspartate + ATP → ADP + H+ + Pi + SAICAR  (cytosol)
   Genes: PAICS
   Evidence: PMID 17224163
   KEGG R04591; MetaNetX MNXR103158, MNXR108987

92. MAR04812, EC 4.3.2.2
   AICAR + fumarate ⇌ SAICAR  (cytosol)
   Genes: TNRC6B or ADSL
   Evidence: PMID 1872474
   KEGG R04559; MetaNetX MNXR108966, MNXR95494

93. MAR04814, EC 2.1.2.3
   10-formyl-THF + AICAR ⇌ FAICAR + THF  (cytosol)
   Genes: ATIC
   Evidence: PMID 11381136
   KEGG R04560; MetaNetX MNXR95639

94. MAR05301, EC 2.7.1.48
   GTP + uridine → GDP + H+ + UMP  (cytosol)
   Genes: UCK1 or UCK2 or UCKL1
   Rhea 27651, 27650; KEGG R00968; MetaNetX MNXR105163 Closed in the default model.

95. MAR06603, EC 1.11.1.7
   H2O2 + urate ⇌ alloxan + 2 H+ + urea  (extracellular)
   Genes: PRDX6 or EPX or PXDN or PXDNL or LPO
   Evidence: PMID 10600166
   MetaNetX MNXR103755

96. MAR07144, EC 3.6.1.13, 3.6.1.53
   ADP-ribose + H2O → AMP + 2 H+ + ribose-5-phosphate  (cytosol)
   Genes: TRPM2 or NUDT5 or ADPRM or NUDT9
   KEGG R01054; MetaNetX MNXR106807, MNXR95480 Closed in the default model.

97. MAR08755, EC 1.17.3.2
   H2O + hypoxanthine + O2 → H2O2 + xanthine  (peroxisome)
   Genes: XDH
   KEGG R01769; MetaNetX MNXR105229 Closed in the default model.

98. MAR04648, EC 1.17.1.4
   H2O + NAD+ + xanthine → H+ + NADH + urate  (peroxisome)
   Genes: XDH
   Evidence: PMID 11246119, 12632927
   Rhea 16670, 16669; KEGG R02103; MetaNetX MNXR105225 Closed in the default model.

99. MAR04650, EC 1.17.3.2
   H2O + O2 + xanthine → H2O2 + urate  (peroxisome)
   Genes: XDH
   Evidence: PMID 16087479, 1643670, 16756494, 18600557, 8343533
   Rhea 21133, 21132; KEGG R02107; MetaNetX MNXR105228 Closed in the default model.

100. MAR04016, EC 2.7.4.6
   ADP + GTP → ATP + GDP  (cytosol)
   Genes: NME1-NME2 or NME3 or NME4 or NME5 or NME7 or NME6 or NME1 or NME2
   Evidence: PMID 11768308
   Rhea 27689, 27686; KEGG R00330; MetaNetX MNXR96119 Closed in the default model.

101. MAR04018, EC 2.7.4.6
   ADP + GTP → ATP + GDP  (mitochondria)
   Genes: NME1-NME2 or NME3 or NME4 or NME5 or NME7 or NME6 or NME1 or NME2
   Evidence: PMID 11768308
   Rhea 27689, 27686; KEGG R00330; MetaNetX MNXR96119 Closed in the default model.

102. MAR04291, EC 2.7.4.6
   ADP + ITP → ATP + IDP  (cytosol)
   Genes: NME1-NME2 or NME3 or NME4 or NME5 or NME7 or NME6 or NME1 or NME2
   Evidence: PMID 11768308
   Rhea 30350, 30347; KEGG R00722; MetaNetX MNXR101941 Closed in the default model.

103. MAR04420, EC 2.7.4.6
   ADP + dATP → ATP + dADP  (mitochondria)
   Genes: NME1-NME2 or NME3 or NME4 or NME5 or NME7 or NME6 or NME1 or NME2
   Evidence: PMID 11768308
   Rhea 27676, 27674; KEGG R01137; MetaNetX MNXR101940 Closed in the default model.

104. MAR04572, EC 2.7.4.6
   ADP + dGTP → ATP + dGDP  (mitochondria)
   Genes: NME1-NME2 or NME3 or NME4 or NME5 or NME7 or NME6 or NME1 or NME2
   Evidence: PMID 11768308, 2546816, 2832402
   Rhea 27692, 27690; KEGG R01857; MetaNetX MNXR96118